Threonine and Lysine Metabolism in Gemella sanguinis ATCC 700632
Subsystem of EMBL GEMs Gemella sanguinis ATCC 700632, a genome-scale metabolic model of Gemella sanguinis ATCC 700632. It holds 12 reactions and 11 genes.
The model file names no subsystems; reactions are grouped by the subsystem or pathway that their identifiers have in BiGG, VMH, KEGG or MetaCyc, so a group may be only a fragment of its pathway.

- L-Aspartate + ATP <-> 4-Phospho-L-aspartate + ADP in the cytosol. Aspartate kinase (EC 2.7.2.4), encoded by ACWOBU_RS04920 [WP_031552079_1].
- L-Allo-threonine + NADP+ <-> L-2-Amino-3-oxobutanoate + H+ + NADPH in the cytosol. L-allo-threonine dehydrogenase (EC 1.1.1.381), encoded by ACWOBU_RS06880 [WP_031553006_1].
- L-Homoserine + NADP+ <-> L-Aspartate 4-semialdehyde + H+ + NADPH in the cytosol. Homoserine dehydrogenase (NADPH) (EC 1.1.1.3), encoded by ACWOBU_RS04925 [WP_031552076_1].
- L-Aspartate 4-semialdehyde + Pyruvate -> 2,3-Dihydrodipicolinate + H+ + 2 H2O in the cytosol. Dihydrodipicolinate synthase, encoded by dapA [WP_031550737_1].
- 2,3-Dihydrodipicolinate + H+ + NADPH -> NADP+ + 2,3,4,5-Tetrahydrodipicolinate in the cytosol. Dihydrodipicolinate reductase (NADPH) (EC 1.3.1.26), encoded by dapB [WP_031550733_1].
- H2O + Succinyl-CoA + 2,3,4,5-Tetrahydrodipicolinate -> CoA + N-Succinyl-2-L-amino-6-oxoheptanedioate in the cytosol. Tetrahydrodipicolinate succinylase (EC 2.3.1.117), encoded by dapD [WP_006363624_1].
- 2-Oxoglutarate + N-Succinyl-LL-2,6-diaminoheptanedioate <-> L-Glutamate + N-Succinyl-2-L-amino-6-oxoheptanedioate in the cytosol. Succinyldiaminopimelate transaminase (EC 2.6.1.17), encoded by ACWOBU_RS04610 [WP_031552232_1].
- ATP + L-Homoserine -> ADP + H+ + O-Phospho-L-homoserine in the cytosol. Homoserine kinase (EC 2.7.1.39), encoded by thrB [WP_031552070_1].
- H2O + O-Phospho-L-homoserine -> Phosphate + L-Threonine in the cytosol. Threonine synthase (EC 4.2.3.1), encoded by thrC [WP_031552073_1].
- H2O + N-Succinyl-LL-2,6-diaminoheptanedioate -> LL-2,6-Diaminoheptanedioate + Succinate in the cytosol. Succinyl-diaminopimelate desuccinylase (EC 3.5.1.18), encoded by pepV [WP_031552303_1].
- LL-2,6-Diaminoheptanedioate <-> Meso-2,6-Diaminoheptanedioate in the cytosol. Diaminopimelate epimerase (EC 5.1.1.7), no gene assigned.
- Meso-2,6-Diaminoheptanedioate + H+ -> CO2 + L-Lysine in the cytosol. Diaminopimelate decarboxylase (EC 4.1.1.20), encoded by lysA [WP_031550740_1].

Genes: ACWOBU_RS04920, ACWOBU_RS06880, lysA, dapB, dapA, ACWOBU_RS04925, thrB, pepV, ACWOBU_RS04610, dapD, thrC